Porphyrin and chlorophyll metabolism in Streptomyces leeuwenhoekii
Subsystem of KBase model GCF_001013905.1, a genome-scale metabolic model of Streptomyces leeuwenhoekii. It holds 37 reactions and 31 genes.
The model file names no subsystems; reactions are grouped by the subsystem or pathway that their identifiers have in BiGG, VMH, KEGG or MetaCyc, so a group may be only a fragment of its pathway.

1. Uroporphyrinogen I carboxy-lyase, EC 4.1.1.37
   4 H+ + UroporphyrinogenI <-> 4 CO2 + CoproporphyrinogenI  (cytosol)
   Genes: ABM27_RS09545

2. S-Adenosyl-L-methionine:precorrin-4 C20-methyltransferase, EC 2.1.1.130
   S-Adenosyl-L-methionine + Precorrin 2 <-> S-Adenosyl-homocysteine + H+ + Precorrin 3A  (cytosol)
   Genes: ABM27_RS27575

3. cobalt-precorrin-4 methyltransferase, EC 2.1.1.133
   S-Adenosyl-L-methionine + Cobalt-precorrin 4 <-> S-Adenosyl-homocysteine + H+ + Cobalt-precorrin 5  (cytosol)
   Genes: ABM27_RS27565

4. S-adenosyl-L-methionine:precorrin-4 C11 methyltransferase, EC 2.1.1.133
   S-Adenosyl-L-methionine + Precorrin 4 <-> S-Adenosyl-homocysteine + H+ + Precorrin 5  (cytosol)
   Genes: ABM27_RS27565

5. S-Adenosyl-L-methionine:precorrin-3B C17-methyltransferase, EC 2.1.1.131
   S-Adenosyl-L-methionine + Precorrin 3B <-> S-Adenosyl-homocysteine + 2 H+ + Precorrin 4  (cytosol)
   Genes: ABM27_RS27555

6. precorrin-3B C17-methyltransferase, EC 2.1.1.131
   S-Adenosyl-L-methionine + Cobalt-precorrin 3 <-> S-Adenosyl-homocysteine + Cobalt-precorrin 4  (cytosol)
   Genes: ABM27_RS27555

7. 5-aminolevulinate hydro-lyase (adding 5-aminolevulinate and cyclizing; porphobilinogen-forming), EC 4.2.1.24
   2 5-Aminolevulinate -> 2 H2O + H+ + Porphobilinogen  (cytosol)
   Genes: ABM27_RS16885

8. porphobilinogen:(4-[2-carboxyethyl]-3-[carboxymethyl]pyrrol-2-yl)methyltransferase (hydrolysing), EC 2.5.1.61, 4.3.1.8
   H2O + 4 Porphobilinogen -> 4 NH3 + Hydroxymethylbilane  (cytosol)
   Genes: ABM27_RS33825 and ABM27_RS16900

9. Hydroxymethylbilane hydro-lyase(cyclizing), EC 4.2.1.75
   Hydroxymethylbilane <-> H2O + UroporphyrinogenIII  (cytosol)
   Genes: ABM27_RS16895

10. Uroporphyrinogen-III carboxy-lyase, EC 4.1.1.37
   4 H+ + UroporphyrinogenIII <-> 4 CO2 + CoproporphyrinogenIII  (cytosol)
   Genes: ABM27_RS09545

11. Coproporphyrinogen:oxygen oxidoreductase(decarboxylating), EC 1.3.3.3
   O2 + 2 H+ + CoproporphyrinogenIII <-> 2 H2O + 2 CO2 + ProtoporphyrinogenIX  (cytosol)
   Genes: ABM27_RS24570

12. Protoporphyrinogen-IX:oxygen oxidoreductase, EC 1.3.3.4
   3 O2 + 2 ProtoporphyrinogenIX <-> 6 H2O + 2 Protoporphyrin  (cytosol)
   Genes: ABM27_RS09355

13. protoheme ferro-lyase (protoporphyrin-forming), EC 4.99.1.1
   Protoporphyrin + Fe2+ <-> Heme + 2 H+  (cytosol)
   Genes: ABM27_RS10265

14. protoheme IX farnesyltransferase, EC 2.5.1.-
   H2O + Heme + Farnesyldiphosphate <-> PPi + H+ + hemeO  (cytosol)
   Genes: ABM27_RS27225

15. L-threonine-O-3-phosphate carboxy-lyase, EC 4.1.1.81
   H+ + L-Threonine phosphate -> CO2 + (R)-1-Aminopropan-2-yl phosphate  (cytosol)
   Genes: ABM27_RS27545

16. adenosylcobyric acid:(R)-1-aminopropan-2-yl phosphate ligase, EC 6.3.1.10
   ATP + (R)-1-Aminopropan-2-yl phosphate + Adenosylcobyric acid <-> ADP + Phosphate + H+ + Adenosyl cobinamide phosphate  (cytosol)
   Genes: ABM27_RS27605

17. Adenosyl cobinamide kinase, EC 2.7.1.156
   ATP + Adenosyl cobinamide <-> ADP + H+ + Adenosyl cobinamide phosphate  (cytosol)
   Genes: ABM27_RS26020

18. Adenosyl cobinamide phosphate guanyltransferase, EC 2.7.7.62
   GTP + Adenosyl cobinamide phosphate <-> PPi + H+ + Adenosylcobinamide-GDP  (cytosol)
   Genes: ABM27_RS26020

19. Adenosylcobalamin 5'-phosphate synthase, EC 2.7.8.26
   alpha-Ribazole + Adenosylcobinamide-GDP <-> H+ + GMP + Calomide  (cytosol)
   Genes: ABM27_RS26000

20. rxn04413, EC 2.7.1.156
   GTP + Adenosyl cobinamide <-> GDP + H+ + Adenosyl cobinamide phosphate  (cytosol)
   Genes: ABM27_RS26020

21. (S)-4-Amino-5-oxopentanoate 4,5-aminomutase, EC 5.4.3.8
   5-Aminolevulinate <-> L-Glutamate1-semialdehyde  (cytosol)
   Genes: ABM27_RS02180 and ABM27_RS16775

22. L-glutamate-semialdehyde: NADP+ oxidoreductase(L-glutamyl-tRNA(Glu)-forming), EC 1.2.1.70
   NADPH + H+ + L-Glutamyl-tRNA-Glu <-> NADP + L-Glutamate1-semialdehyde + tRNA-Glu  (cytosol)
   Genes: ABM27_RS16905

23. L-Glutamate:tRNA(Glu) ligase (AMP-forming), EC 6.1.1.17, 6.1.1.24
   ATP + L-Glutamate + tRNA-Glu -> PPi + AMP + H+ + L-Glutamyl-tRNA-Glu  (cytosol)
   Genes: ABM27_RS11710 and ABM27_RS17800

24. precorrin-8X methylmutase, EC 5.4.1.2, 5.4.99.60
   2 H+ + Cobalt-precorrin 8 <-> Cobyrinate  (cytosol)
   Genes: ABM27_RS05170

25. cob(II)yrinic acid-a,c-diamide:FMN oxidoreductase, EC 1.16.8.1
   FMNH2 + 2 Cob(II)yrinate diamide <-> FMN + 3 H+ + 2 Cob(I)yrinate diamide  (cytosol)
   Genes: ABM27_RS28955

26. ATP:cob(I)yrinic acid-a,c-diamide Cobeta-adenosyltransferase, EC 2.5.1.17
   ATP + H+ + Cob(I)yrinate diamide <-> Triphosphate + Adenosyl cobyrinate diamide  (cytosol)
   Genes: ABM27_RS27585

27. ATP:cobinamide Cobeta-adenosyltransferase, EC 2.5.1.17
   ATP + H+ + Cobinamide <-> Triphosphate + Adenosyl cobinamide  (cytosol)
   Genes: ABM27_RS27585

28. adenosylcobinamide amidohydrolase, EC 3.5.1.90
   1-Aminopropan-2-ol + Adenosylcobyric acid <-> H2O + Adenosyl cobinamide  (cytosol)
   Genes: ABM27_RS34230

29. adenosylcobyric acid:(R)-1-aminopropan-2-ol ligase (ADP-forming), EC 6.3.1.10
   ATP + 1-Aminopropan-2-ol + Adenosylcobyric acid <-> ADP + Phosphate + H+ + Adenosyl cobinamide  (cytosol)
   Genes: ABM27_RS27605

30. adenosylcobyric acid synthase (glutamine-hydrolysing), EC 6.3.5.10
   4 H2O + 4 ATP + 4 L-Glutamine + Adenosyl cobyrinate diamide <-> 4 ADP + 4 Phosphate + 4 L-Glutamate + 4 H+ + Adenosylcobyric acid  (cytosol)
   Genes: ABM27_RS27600

31. Fe(II):oxygen oxidoreductase, EC 1.16.3.1
   O2 + 4 H+ + 4 Fe2+ <-> 2 H2O + 4 fe3  (cytosol)
   Genes: ABM27_RS05685 and ABM27_RS10685 and ABM27_RS31445

32. Nicotinate-nucleotide:dimethylbenzimidazole phospho-D-ribosyltransferase, EC 2.4.2.21
   Nicotinate ribonucleotide + Dimethylbenzimidazole <-> H+ + Niacin + alpha-Ribazole 5'-phosphate  (cytosol)
   Genes: ABM27_RS28955 and ABM27_RS26010

33. alpha-ribazole 5-phosphate phosphatase, EC 3.1.3.73
   H2O + alpha-Ribazole 5'-phosphate -> Phosphate + alpha-Ribazole  (cytosol)

34. Precorrin 8X 11,12-methylmutase, EC 5.4.1.2, 5.4.99.61
   3 H+ + Precorrin 8 <-> Hydrogenobyrinate  (cytosol)
   Genes: ABM27_RS05170

35. S-Adenosyl-L-methionine:uroporphyrin-III C-methyltransferase, EC 1.3.1.76
   NAD + Precorrin 2 -> NADH + 2 H+ + Sirohydrochlorin  (cytosol)

36. sirohydrochlorin cobalt-lyase, EC 4.99.1.3
   Co2+ + Sirohydrochlorin <-> 2 H+ + Cobalt-precorrin 2  (cytosol)
   Genes: ABM27_RS27550

37. S-Adenosyl-L-methionine:uroporphyrin-III C-methyltransferase, EC 4.99.1.4
   Sirohydrochlorin + Fe2+ -> 2 H+ + Siroheme  (cytosol)

Genes: ABM27_RS09545, ABM27_RS27565, ABM27_RS27605, ABM27_RS27575, ABM27_RS33825, ABM27_RS16900, ABM27_RS16895, ABM27_RS27585, ABM27_RS11710, ABM27_RS17800, ABM27_RS16885, ABM27_RS27545, ABM27_RS26020, ABM27_RS02180, ABM27_RS16775, ABM27_RS27600, ABM27_RS05170, ABM27_RS27225, ABM27_RS27550, ABM27_RS28955, ABM27_RS24570, ABM27_RS26000, ABM27_RS09355, ABM27_RS27555, ABM27_RS34230, ABM27_RS05685, ABM27_RS10685, ABM27_RS31445, ABM27_RS26010, ABM27_RS16905, ABM27_RS10265